# De Novo Triacylglycerol Biosynthesis TG(21:0/21:0/18:0) (SMP0104701, PW105742)

Organism: Rattus norvegicus
Category: Metabolic

## Summary
A triglyceride (TG, triacylglycerol, TAG, or triacylglyceride) is an ester derived from glycerol and three fatty acids. Triglycerides are the main constituents of body fat in humans and other animals, as well as vegetable fat. They are also present in the blood to enable the bidirectional transference of adipose fat and blood glucose from the liver, and are a major component of human skin oils (Wikipedia). De novo biosynthesis of triglycerides is also known as the phosphatidic acid pathway, and it is mainly associated with the liver and adipose tissue. All membrane-localized enzymes are coloured dark green in the image. First, dihydroxyacetone phosphate (or glycerone phosphate) from glycolysis is used by the cytosolic enzyme glycerol-3-phosphate dehydrogenase [NAD(+)] to synthesize sn-glycerol 3-phosphate. Second, the mitochondrial outer membrane enzyme glycerol-3-phosphate acyltransferase esterifies an acyl-group to the sn-1 position of sn-glycerol 3-phosphate to form 1-acyl-sn-glycerol 3-phosphate (lysophosphatidic acid or LPA). The next three steps are localized to the endoplasmic reticulum membrane. The enzyme 1-acyl-sn-glycerol-3-phosphate acyltransferase converts LPA into phosphatidic acid (1,2-diacyl-sn-glycerol 3-phosphate) by esterifying an acyl-group to the sn-2 position of the glycerol backbone. Next, magnesium-dependent phosphatidate phosphatase catalyzes the conversion of phosphatidic acid into diacylglycerol. Last, the enzyme diacylglycerol O-acyltransferase synthesizes triacylglycerol from diacylglycerol and a fatty acyl-CoA.

## Proteins
Glycerol-3-phosphate dehydrogenase [NAD(+)] (Gpd1l, D3ZAP9); Glycerol-3-phosphate acyltransferase 2, mitochondrial (Gpat2, D3ZI76); 1-acylglycerol-3-phosphate O-acyltransferase 1; Lipin 2; Diacylglycerol O-acyltransferase 1 (Dgat1, Q9ERM3)

## Metabolites
Coenzyme A; DG(21:0/21:0/0:0); Dihydroxyacetone phosphate; Glycerol 3-phosphate; Heneicosanoyl-CoA; Hydrogen Ion; LPA(21:0/0:0); NAD; NADH; PA(21:0/21:0); Phosphate; Stearoyl-CoA; TG(21:0/21:0/18:0); Water

## Steps
1. NADH + Dihydroxyacetone phosphate + Hydrogen Ion => NAD + Glycerol 3-phosphate; catalysed by Glycerol-3-phosphate dehydrogenase [NAD(+)], cytoplasmic (Gpd1l)
2. Heneicosanoyl-CoA + Glycerol 3-phosphate => Coenzyme A + LPA(21:0/0:0); catalysed by Glycerol-3-phosphate acyltransferase 2, mitochondrial (Gpat2)
3. Transport: LPA(21:0/0:0) [Mitochondrial Outer Membrane] => LPA(21:0/0:0) [Endoplasmic Reticulum Membrane]
4. Heneicosanoyl-CoA + LPA(21:0/0:0) => Coenzyme A + PA(21:0/21:0); catalysed by 1-acylglycerol-3-phosphate O-acyltransferase 1
5. Water + PA(21:0/21:0) => Phosphate + DG(21:0/21:0/0:0); catalysed by Lipin 2
6. Stearoyl-CoA + DG(21:0/21:0/0:0) => Coenzyme A + TG(21:0/21:0/18:0); catalysed by Diacylglycerol O-acyltransferase (Dgat1)

## Linked pathways
Glycolysis via Dihydroxyacetone phosphate